One subsystem of Path2Models BMID000000142547, a genome-scale metabolic model of Methanosarcina mazei Tuc01: 7 reactions and 2 genes.
The model assigns no subsystems; reactions are grouped by the KEGG pathway of their KEGG reaction, so a group may be only a fragment of its pathway. Arrows are two-way because the pipeline did not curate directions.

1. 4-carboxymethylenebut-2-en-4-olide lactonohydrolase, EC 3.1.1.45
   H2O + trans-dienelactone <-> H(+) + maleylacetate  (intracellular)
   Genes: MMTUC01_RS11510

2. 4-Carboxymethylenebut-2-en-4-olide lactonohydrolase, EC 3.1.1.45
   H2O + 4-carboxylatomethylenebut-2-en-4-olide <-> H(+) + maleylacetate  (intracellular)
   Genes: MMTUC01_RS11510

3. 4-carboxymethylenebut-2-en-4-olide lactonohydrolase, EC 3.1.1.45
   H2O + 2,5-dichloro-trans-dienelactone <-> H(+) + 2,5-dichloro-4-oxohex-2-enedioate(2-)  (intracellular)
   Genes: MMTUC01_RS11510

4. benzene,NADH:oxygene 1,2-oxidoreductase, EC 1.14.12.3
   H(+) + NADH(2-) + benzene + dioxygen <-> cis-1,2-dihydrobenzene-1,2-diol + NAD(+)  (intracellular)
   Genes: MMTUC01_RS15685

5. R05511, EC 3.1.1.45
   H2O + cis-2-chloro-4-carboxylatomethylenebut-2-en-1,4-olide <-> H(+) + 2-chloromaleylacetate  (intracellular)
   Genes: MMTUC01_RS11510

6. Protoanemonin lactonohydrolase, EC 3.1.1.45
   H2O + protoanemonin <-> H(+) + cis-Acetylacrylate  (intracellular)
   Genes: MMTUC01_RS11510

7. 2,3,5-trichlorodienelactone lactonohydrolase, EC 3.1.1.45
   H2O + 2,3,5-Trichlorodienelactone <-> H(+) + 2,3,5-trichloromaleylacetic acid  (intracellular)
   Genes: MMTUC01_RS11510

Genes: MMTUC01_RS11510, MMTUC01_RS15685

Subsystem: Chlorocyclohexane and chlorobenzene degradation